One subsystem of AGORA 1.03 Pediococcus pentosaceus ATCC 25745, a genome-scale metabolic model of Pediococcus pentosaceus ATCC 25745: 14 reactions and 17 genes.

1. acetaldehyde dehydrogenase (acetylating), EC 1.2.1.10
   acetaldehyde + CoA + NAD+ <=> Acetyl-CoA + H+ + NADH  (cytosol)

2. Acetyl-CoA:carbon-dioxide ligase (ADP-forming)
   Acetyl-CoA + Carboxybiotin-carboxyl-carrier protein => Holocarboxylase (biotin covalent bound to Lys residue of apoC) + Malonyl-CoA  (cytosol)
   Genes: g.647.peg.1289 and g.647.peg.1189

3. phosphotransacetylase, EC 2.3.1.8
   Acetyl-CoA + phosphate <=> Acetyl phosphate + CoA  (cytosol)
   Genes: g.647.peg.1233

4. acetate kinase, EC 2.7.2.1, 2.7.2.15
   acetate + ATP <=> Acetyl phosphate + ADP  (cytosol)
   Genes: g.647.peg.193 or g.647.peg.1073

5. alcohol dehydrogenase (glycerol), EC 1.1.1.21, 1.1.1.72
   D-Glyceraldehyde + H+ + NADH <=> Glycerol + NAD+  (cytosol)
   Genes: g.647.peg.1421 or g.647.peg.98

6. Dihydroxyacetone phosphotransferase, EC 2.7.1.121
   glycerone + Phosphoenolpyruvate => Dihydroxyacetone phosphate + pyruvate  (cytosol)
   Genes: g.647.peg.838 or g.647.peg.838 or g.647.peg.797 or g.647.peg.86

7. D-Lactate Dehydrogenase, EC 1.1.1.28
   (R)-lactate + NAD+ <=> H+ + NADH + pyruvate  (cytosol)
   Genes: g.647.peg.1687 or g.647.peg.1687

8. pyruvate oxidase
   H+ + O2 + phosphate + pyruvate => Acetyl phosphate + CO2 + Hydrogen peroxide  (cytosol)
   Genes: g.647.peg.1456 or g.647.peg.902

9. D-Lactate dehydrogenase irreversible
   2 Ferricytochrome c + (R)-lactate => 2 Ferrocytochrome C + 2 H+ + pyruvate  (cytosol)
   Genes: g.647.peg.1687

10. D-lactate dehydrogenase
   (R)-lactate + Ubiquinone-8 => pyruvate + Ubiquinol-8  (cytosol)
   Genes: g.647.peg.1687

11. L-Lactate dehydrogenase, irreversible
   2 Ferricytochrome c + (S)-lactate => 2 Ferrocytochrome C + 2 H+ + pyruvate  (cytosol)
   Genes: g.647.peg.468 or g.647.peg.924

12. L-Lactate dehydrogenase (ubiquinone), EC 1.1.2.3
   (S)-lactate + Ubiquinone-8 => pyruvate + Ubiquinol-8  (cytosol)
   Genes: g.647.peg.468 or g.647.peg.924

13. L-Lactate dehydrogenase (menaquinone), EC 1.1.2.3
   (S)-lactate + Menaquinone 8 => Menaquinol 8 + pyruvate  (cytosol)
   Genes: g.647.peg.924 or g.647.peg.468

14. Pyrophosphate:acetate phosphotransferase
   acetate + Diphosphate => Acetyl phosphate + phosphate  (cytosol)
   Genes: g.647.peg.776 or g.647.peg.678

Genes: g.647.peg.1289, g.647.peg.1189, g.647.peg.193, g.647.peg.1073, g.647.peg.1421, g.647.peg.98, g.647.peg.838, g.647.peg.797, g.647.peg.86, g.647.peg.1687, g.647.peg.468, g.647.peg.924, g.647.peg.776, g.647.peg.678, g.647.peg.1233, g.647.peg.1456, g.647.peg.902

Subsystem: Pyruvate metabolism